One subsystem of GCF_964252155.1 (pascalaldo/bigg_models_data), a genome-scale metabolic model of an organism or community that the file does not name: 4 reactions and 4 genes.
The model file names no subsystems; reactions are grouped by the subsystem or pathway that their identifiers have in BiGG, VMH, KEGG or MetaCyc, so a group may be only a fragment of its pathway.

- D-Galactose 6-phosphate <-> D-Tagatose 6-phosphate in the cytosol. Galactose-6-phosphate isomerase, encoded by CLOINNGCF_964252155_06235.
- CTP + D-Tagatose 6-phosphate -> CDP + H+ + D-Tagatose 1,6-biphosphate in the cytosol. CT6PT, encoded by CLOINNGCF_964252155_14530.
- D-Tagatose 6-phosphate + UTP -> H+ + D-Tagatose 1,6-biphosphate + UDP in the cytosol. UT6PT, encoded by CLOINNGCF_964252155_14530.
- Beta D-Galactose -> D-Galactose in the cytosol. Aldose 1-epimerase (galactose) (EC 5.1.3.3), encoded by CLOINNGCF_964252155_04395 or CLOINNGCF_964252155_05265.

Genes: CLOINNGCF_964252155_14530, CLOINNGCF_964252155_06235, CLOINNGCF_964252155_04395, CLOINNGCF_964252155_05265

Subsystem: Galactose metabolism